One subsystem of Path2Models BMID000000140536, a genome-scale metabolic model of Rickettsia prowazekii str. Dachau: 18 reactions and 19 genes.
The model assigns no subsystems; reactions are grouped by the KEGG pathway of their KEGG reaction, so a group may be only a fragment of its pathway. Arrows are two-way because the pipeline did not curate directions.

reaction | equation | compartment | EC | gene rule | PMID
Acetyl-CoA:acetyl-CoA C-acetyltransferase | CoA + acetoacetyl-CoA(4-) <-> 2 acetyl-CoA(4-) | intracellular | 2.3.1.16, 2.3.1.9 | MA3_03605 | -
acetyl-CoA:enzyme N6-(dihydrolipoyl)lysine S-acetyltransferase | dihydrolipoylprotein + acetyl-CoA(4-) <-> CoA + [Dihydrolipoyllysine-residue acetyltransferase] S-acetyldihydrolipoyllysine | intracellular | 2.3.1.12 | MA3_02570 or MA3_01280 or MA3_01285 or MA3_02260 or MA3_03940 | -
R03270 | H(+) + [Dihydrolipoyllysine-residue acetyltransferase] S-acetyldihydrolipoyllysine + Thiamine diphosphate <-> 2-Hydroxyethyl-ThPP + Enzyme N6-(lipoyl)lysine | intracellular | 1.2.4.1 | MA3_01280 or MA3_01285 or MA3_02260 or MA3_02570 or MA3_03940 | -
pyruvate:thiamin diphosphate acetaldehydetransferase (decarboxylating) | H(+) + H(+) + pyruvate + Thiamine diphosphate <-> CO(2) + 2-Hydroxyethyl-ThPP | intracellular | 1.2.4.1, 2.2.1.6, 4.1.1.1 | MA3_01280 or MA3_01285 or MA3_02260 or MA3_02570 or MA3_03940 | -
(S)-Malate:NADP+ oxidoreductase(oxaloacetate-decarboxylating) | CO(2) + pyruvate + NADPH <-> NADP(+) + (S)-malate | intracellular | 1.1.1.38, 1.1.1.39, 1.1.1.40, 4.1.1.3 | MA3_01835 | -
(S)-malate hydro-lyase (fumarate-forming) | H2O + fumarate(2-) <-> (S)-malate | intracellular | 4.2.1.2 | MA3_03230 | -
(S)-malate:NAD+ oxidoreductase | H(+) + NADH(2-) + oxaloacetate <-> NAD(+) + (S)-malate | intracellular | 1.1.1.299, 1.1.1.37, 1.1.1.38 | MA3_01850 | -
(S)-malate:NAD+ oxidoreductase (decarboxylating) | NAD(+) + (S)-malate <-> NADH(2-) + CO(2) + pyruvate | intracellular | 1.1.1.38, 1.1.1.39, 1.1.1.40, 4.1.1.3 | MA3_01835 | -
pyruvate:ferredoxin 2-oxidoreductase (CoA-acetylating) | H(+) + CO(2) + reduced ferredoxin + acetyl-CoA(4-) <-> CoA + oxidized ferredoxin + pyruvate | intracellular | 1.2.7.-, 1.2.7.1 | MA3_01280 or MA3_01285 or MA3_02260 or MA3_02570 or MA3_03940 | -
ATP:pyruvate,phosphate phosphotransferase | pyruvate + ATP + phosphate <-> H(+) + diphosphate(3-) + AMP + phosphoenolpyruvate | intracellular | 2.7.9.1 | MA3_02400 | -
ATP:pyruvate 2-O-phosphotransferase | pyruvate + ATP <-> H(+) + ADP + phosphoenolpyruvate | intracellular | 2.7.1.40 | MA3_00265 | -
diphosphate:acetate phosphotransferase | acetyl phosphate(2-) + phosphate <-> diphosphate(3-) + acetate | intracellular | 2.7.2.12 | MA3_00535 | -
ATP:acetate phosphotransferase | acetyl phosphate(2-) + ADP <-> acetate + ATP | intracellular | 2.7.2.1, 2.7.2.15 | MA3_00535 | -
Acetyl-CoA:formate C-acetyltransferase | CoA + pyruvate <-> acetyl-CoA(4-) + formate | intracellular | 1.97.1.4, 2.3.1.54 | MA3_01280 or MA3_01285 or MA3_02260 or MA3_02570 or MA3_03940 | -
acetyl-CoA:phosphate acetyltransferase | CoA + acetyl phosphate(2-) <-> acetyl-CoA(4-) + phosphate | intracellular | 2.3.1.8 | MA3_00530 | -
enzyme N6-(dihydrolipoyl)lysine:NAD+ oxidoreductase | H(+) + NADH(2-) + Enzyme N6-(lipoyl)lysine <-> dihydrolipoylprotein + NAD(+) | intracellular | 1.8.1.4 | MA3_02260 or MA3_03940 or MA3_00875 or MA3_00880 or MA3_01280 or MA3_01285 or MA3_02570 | -
(S)-malate:NADP+ oxidoreductase | H(+) + oxaloacetate + NADPH <-> NADP(+) + (S)-malate | intracellular | 1.1.1.299, 1.1.1.82 | MA3_01850 | -
Succinate:ubiquinone oxidoreductase | succinate(2-) + Ubiquinone <-> Ubiquinol + fumarate(2-) | intracellular | 1.3.5.1 | MA3_00210 or MA3_00615 or MA3_00620 or MA3_00625 | -

Subsystem: Pyruvate metabolism